Exchange and demand reactions in Homo sapiens
Subsystem of SF_295_Zielinski_2017_core (PhysiCelldFBA/dfba_sbml_models), a genome-scale metabolic model of Homo sapiens. It holds 35 reactions.

Boundary reactions, extracellular space, leaves the system: L-Alanine; Citrate; CO2; L-Glutamate; L-Lactate; Urea; L-Malate.
Boundary reactions, extracellular space, both ways: L-Arginine; L-Asparagine; Choline; Chloride; H+; H2O; potassium; Sodium; Ammonium; Phosphate; L-Proline.
Boundary reactions, extracellular space, enters the system: L-Aspartate; D-Glucose; L-Glutamine; Glycine; L-Isoleucine; L-Leucine; L-Lysine; O2; Ornithine; L-Phenylalanine; L-Serine; L-Threonine; L-Tryptophan; L-Tyrosine; L-Valine.
Boundary reactions, cytosol, enters the system: Guanidinoacetate; Tyr-194 of apo-glycogenin protein (primer for glycogen synthesis).